AGORA2 Enterococcus faecium D344SRF: Peptide metabolism
Organism: Enterococcus faecium D344SRF
18 reactions and 3 genes.

reaction | equation | compartment | EC | gene rule | PMID
Hydrolysis of L-alanyl-L-aspartate | L-alanyl-L-aspartate + H2O ⇌ L-alanine + L-aspartate | cytosol | 3.4.11.23 | EDAG_RS10540 or EDAG_RS10300 or EDAG_RS16020 | -
Hydrolysis of L-alanyl-L-glutamine | L-alanyl-L-glutamine + H2O ⇌ L-alanine + L-glutamine | cytosol | 3.4.11.23 | EDAG_RS10540 or EDAG_RS10300 or EDAG_RS16020 | -
Hydrolysis of L-alanyl-L-glutamate | L-alanyl-L-glutamate + H2O ⇌ L-alanine + L-glutamate | cytosol | 3.4.11.23 | EDAG_RS10540 or EDAG_RS10300 or EDAG_RS16020 | -
Hydrolysis of L-alanylglycine | L-alanylglycine + H2O ⇌ L-alanine + Glycine | cytosol | 3.4.11.23 | EDAG_RS10540 or EDAG_RS10300 or EDAG_RS16020 | -
Hydrolysis of L-alanyl-L-histidine | L-alanyl-L-histidine + H2O ⇌ L-alanine + L-histidine | cytosol | 3.4.11.23 | EDAG_RS10540 or EDAG_RS10300 or EDAG_RS16020 | -
Hydrolysis of L-alanyl-L-leucine | L-alanyl-L-leucine + H2O ⇌ L-alanine + L-leucine | cytosol | 3.4.11.23 | EDAG_RS10540 or EDAG_RS10300 or EDAG_RS16020 | -
Hydrolysis of L-alanyl-L-threonine | L-alanyl-L-threonine + H2O ⇌ L-alanine + L-threonine | cytosol | 3.4.11.23 | EDAG_RS10540 or EDAG_RS10300 or EDAG_RS16020 | -
Hydrolysis of L-methionyl-L-alanine | H2O + L-methionyl-L-alanine ⇌ L-alanine + L-methionine | cytosol | 3.4.11.23 | EDAG_RS10540 or EDAG_RS10300 or EDAG_RS16020 | -
Hydrolysis of Glycyl-L-methionine | Glycyl-L-methionine + H2O ⇌ Glycine + L-methionine | cytosol | 3.4.11.23 | EDAG_RS10540 or EDAG_RS10300 or EDAG_RS16020 | -
Hydrolysis of Glycyl-L-asparagine | Glycyl-L-asparagine + H2O ⇌ L-asparagine + Glycine | cytosol | 3.4.11.23 | EDAG_RS10540 or EDAG_RS10300 or EDAG_RS16020 | -
Hydrolysis of Glycyl-L-aspartate | Glycyl-L-aspartate + H2O ⇌ L-aspartate + Glycine | cytosol | 3.4.11.23 | EDAG_RS10540 or EDAG_RS10300 or EDAG_RS16020 | -
Hydrolysis of Glycyl-L-glutamine | Glycyl-L-glutamine + H2O ⇌ L-glutamine + Glycine | cytosol | 3.4.11.23 | EDAG_RS10540 or EDAG_RS10300 or EDAG_RS16020 | -
Hydrolysis of Glycyl-L-glutamate | Glycyl-L-glutamate + H2O ⇌ L-glutamate + Glycine | cytosol | 3.4.11.23 | EDAG_RS10540 or EDAG_RS10300 or EDAG_RS16020 | -
Hydrolysis of Glycylleucine | Glycylleucine + H2O ⇌ Glycine + L-leucine | cytosol | 3.4.11.2 | EDAG_RS10540 or EDAG_RS10300 or EDAG_RS16020 | -
Hydrolysis of Glycylphenylalanine | Glycylphenylalanine + H2O ⇌ Glycine + L-phenylalanine | cytosol | 3.4.11.2 | EDAG_RS10540 or EDAG_RS10300 or EDAG_RS16020 | -
Hydrolysis of Prolylglycine | Glycylproline + H2O ⇌ Glycine + L-proline | cytosol | 3.4.13.18 | EDAG_RS10540 or EDAG_RS10300 or EDAG_RS16020 | -
Hydrolysis of Glycyl-L-tyrosine | Glycyl-L-tyrosine + H2O ⇌ Glycine + L-tyrosine | cytosol | 3.4.11.23 | EDAG_RS10540 or EDAG_RS10300 or EDAG_RS16020 | -
Gly-Cys aminopeptidase | Gly-Cys + H2O → L-cysteine + Glycine | cytosol | - | EDAG_RS10540 or EDAG_RS10300 or EDAG_RS16020 | -